One subsystem of bin2.mdl (vicru93/Community-scale-metabolic-modelling-in-AD), a genome-scale metabolic model of an organism or community that the file does not name: 12 reactions and 6 genes.
The model file names no subsystems; reactions are grouped by the subsystem or pathway that their identifiers have in BiGG, VMH, KEGG or MetaCyc, so a group may be only a fragment of its pathway.

reaction | equation | compartment | EC | gene rule | PMID
(S)-3-Hydroxyhexadecanoyl-CoA:NAD+ oxidoreductase | NAD + (S)-3-Hydroxyhexadecanoyl-CoA <=> NADH + H+ + 3-Oxopalmitoyl-CoA | cytosol | 1.1.1.35, 1.1.1.211 | bin2_IDBA_re-assembly_contigs.fa_assembly.RAST.CDS.343 and bin2_IDBA_re-assembly_contigs.fa_assembly.RAST.CDS.343_mRNA | -
myristoyl-CoA:acetylCoA C-myristoyltransferase | CoA + 3-Oxopalmitoyl-CoA => Acetyl-CoA + Myristoyl-CoA | cytosol | 2.3.1.155, 2.3.1.16 | bin2_IDBA_re-assembly_contigs.fa_assembly.RAST.CDS.1083 and bin2_IDBA_re-assembly_contigs.fa_assembly.RAST.CDS.650 | -
butanoyl-CoA:acetyl-CoA C-butanoyltransferase | Acetyl-CoA + Butyryl-CoA <=> CoA + 3-Oxohexanoyl-CoA | cytosol | 2.3.1.9, 2.3.1.16 | (bin2_IDBA_re-assembly_contigs.fa_assembly.RAST.CDS.1083 and bin2_IDBA_re-assembly_contigs.fa_assembly.RAST.CDS.650) or (bin2_IDBA_re-assembly_contigs.fa_assembly.RAST.CDS.650 and bin2_IDBA_re-assembly_contigs.fa_assembly.RAST.CDS.1083 and bin2_IDBA_re-assembly_contigs.fa_assembly.RAST.CDS.348_mRNA and bin2_IDBA_re-assembly_contigs.fa_assembly.RAST.CDS.348) | -
(S)-Hydroxyhexanoyl-CoA:NAD+ oxidoreductase | NAD + (S)-Hydroxyhexanoyl-CoA <=> NADH + H+ + 3-Oxohexanoyl-CoA | cytosol | 1.1.1.35, 1.1.1.211 | bin2_IDBA_re-assembly_contigs.fa_assembly.RAST.CDS.343 and bin2_IDBA_re-assembly_contigs.fa_assembly.RAST.CDS.343_mRNA | -
(S)-3-Hydroxytetradecanoyl-CoA:NAD+ oxidoreductase | NAD + (S)-3-Hydroxytetradecanoyl-CoA <=> NADH + H+ + 3-Oxotetradecanoyl-CoA | cytosol | 1.1.1.35, 1.1.1.211 | bin2_IDBA_re-assembly_contigs.fa_assembly.RAST.CDS.343 and bin2_IDBA_re-assembly_contigs.fa_assembly.RAST.CDS.343_mRNA | -
Lauroyl-CoA:acetyl-CoA C-acyltransferase | CoA + 3-Oxotetradecanoyl-CoA => Acetyl-CoA + Lauroyl-CoA | cytosol | 2.3.1.16 | bin2_IDBA_re-assembly_contigs.fa_assembly.RAST.CDS.1083 and bin2_IDBA_re-assembly_contigs.fa_assembly.RAST.CDS.650 | -
(S)-Hydroxydecanoyl-CoA:NAD+ oxidoreductase | NAD + (S)-Hydroxydecanoyl-CoA <=> NADH + H+ + 3-Oxodecanoyl-CoA | cytosol | 1.1.1.35, 1.1.1.211 | bin2_IDBA_re-assembly_contigs.fa_assembly.RAST.CDS.343 and bin2_IDBA_re-assembly_contigs.fa_assembly.RAST.CDS.343_mRNA | -
Octanoyl-CoA:acetyl-CoA C-acyltransferase | CoA + 3-Oxodecanoyl-CoA => Acetyl-CoA + Octanoyl-CoA | cytosol | 2.3.1.16 | bin2_IDBA_re-assembly_contigs.fa_assembly.RAST.CDS.1083 and bin2_IDBA_re-assembly_contigs.fa_assembly.RAST.CDS.650 | -
(S)-3-Hydroxydodecanoyl-CoA:NAD+ oxidoreductase | NAD + (S)-3-Hydroxydodecanoyl-CoA <=> NADH + H+ + 3-Oxododecanoyl-CoA | cytosol | 1.1.1.35, 1.1.1.211 | bin2_IDBA_re-assembly_contigs.fa_assembly.RAST.CDS.343 and bin2_IDBA_re-assembly_contigs.fa_assembly.RAST.CDS.343_mRNA | -
Decanoyl-CoA:acetyl-CoA C-acyltransferase | CoA + 3-Oxododecanoyl-CoA => Acetyl-CoA + Decanoyl-CoA | cytosol | 2.3.1.16 | bin2_IDBA_re-assembly_contigs.fa_assembly.RAST.CDS.1083 and bin2_IDBA_re-assembly_contigs.fa_assembly.RAST.CDS.650 | -
(S)-Hydroxyoctanoyl-CoA:NAD+ oxidoreductase | NAD + (S)-Hydroxyoctanoyl-CoA <=> NADH + H+ + 3-Oxooctanoyl-CoA | cytosol | 1.1.1.35, 1.1.1.211 | bin2_IDBA_re-assembly_contigs.fa_assembly.RAST.CDS.343 and bin2_IDBA_re-assembly_contigs.fa_assembly.RAST.CDS.343_mRNA | -
Hexanoyl-CoA:acetyl-CoA C-acyltransferase | CoA + 3-Oxooctanoyl-CoA => Acetyl-CoA + Hexanoyl-CoA | cytosol | 2.3.1.16 | bin2_IDBA_re-assembly_contigs.fa_assembly.RAST.CDS.1083 and bin2_IDBA_re-assembly_contigs.fa_assembly.RAST.CDS.650 | -

Genes: bin2_IDBA_re-assembly_contigs.fa_assembly.RAST.CDS.343, bin2_IDBA_re-assembly_contigs.fa_assembly.RAST.CDS.343_mRNA, bin2_IDBA_re-assembly_contigs.fa_assembly.RAST.CDS.1083, bin2_IDBA_re-assembly_contigs.fa_assembly.RAST.CDS.650, bin2_IDBA_re-assembly_contigs.fa_assembly.RAST.CDS.348_mRNA, bin2_IDBA_re-assembly_contigs.fa_assembly.RAST.CDS.348

Subsystem: Fatty acid elongation